tRNA modification: queuosine in an organism or community that the file does not name
Subsystem of modelFixedFinal (cristalzucsd/RhodopseudomonasPalustris), a genome-scale metabolic model of an organism or community that the file does not name. It holds 3 reactions and 3 genes.
The model file names no subsystems; reactions are grouped by the subsystem or pathway that their identifiers have in BiGG, VMH, KEGG or MetaCyc, so a group may be only a fragment of its pathway.

reaction | equation | compartment | EC | gene rule | PMID
QUERT: Querine tRNA-ribosyltransferase | 7-aminomethyl-7-deazaguanine -> 7-aminomethyl-7-deazaguaninyl tRNA | unknownCompartment4 | - | RPE_RS13915 | -
SAMTRI: S-adenosylmethionine:tRNA ribosyltransferase-isomerase | S-Adenosyl-L-methionine + 7-aminomethyl-7-deazaguaninyl tRNA -> Adenine + H+ + L-Methionine + Epoxyquenosine34 tRNA | unknownCompartment4 | - | RPE_RS13910 | -
EPXQR: Epoxyqueuosine reductase | H+ + Nicotinamide adenine dinucleotide phosphate - reduced + Epoxyquenosine34 tRNA -> H2O + Nicotinamide adenine dinucleotide phosphate + Quenosine34 tRNA | unknownCompartment4 | - | RPE_RS02520 | -